A KEGG organism pathway
Organism: Escherichia coli K-12 W3110 (Prokaryotes > Bacteria > Enterobacteria > Escherichia)
The steps and any description are KEGG's general ones. This genome's genes are matched to them by orthology.

## Reactions
  3-Chloro-2-methyldienelactone => 3-Chloro-2-methylmaleylacetate. 3-Chloro-2-methyldienelactone + H2O <=> 3-Chloro-2-methylmaleylacetate (R09220, EC 3.1.1.45). Catalysed by carboxymethylenebutenolidase: ysgA (JW5853).
  2-Chloro-5-methyl-cis-dienelactone => 2-Chloro-5-methylmaleylacetate. 2-Chloro-5-methyl-cis-dienelactone + H2O <=> 2-Chloro-5-methylmaleylacetate (R09222, EC 3.1.1.45). Catalysed by carboxymethylenebutenolidase: ysgA.

## Compounds on the reference map, across all species
Succinyl-CoA; 4-Hydroxybenzoate; Benzoate; 3,4-Dihydroxybenzoate; Benzaldehyde; Benzoyl-CoA; Benzyl alcohol; 3-Hydroxybenzoate; 4-Hydroxybenzaldehyde; Toluene; 3-Cresol; 4-Cresol; o-Cresol; 4-Sulfobenzoate; 2,3-Dihydroxytoluene; 3-Hydroxybenzaldehyde; 3-Hydroxybenzyl alcohol; 3-Methyl-cis,cis-hexadienedioate; 3-Methylmuconolactone; 4-Methylmuconolactone; Toluene-cis-dihydrodiol; Toluene-4-sulfonate; 4-Sulfobenzyl alcohol; 4-Sulfobenzaldehyde; 4-Methylcatechol; Benzylsuccinate; Benzylsuccinyl-CoA; E-Phenylitaconyl-CoA; (2S)-[(R)-Hydroxy(phenyl)methyl]succinyl-CoA; (S)-2-Benzoylsuccinyl-CoA; 2,4-Dimethylphenol; 2,4-Dichlorotoluene; 4,6-Dichloro-3-methyl-cis-1,2-dihydroxycyclohexa-3,5-diene; 4,6-Dichloro-3-methylcatechol; 3,5-Dichloro-2-methylmuconate; 2-Chloro-5-methyl-cis-dienelactone; 2-Chloro-5-methylmaleylacetate; 5-Methylmaleylacetate; 2-Methyl-3-oxoadipate; 3,5-Dichloro-2-methylmuconolactone; 3-Chloro-2-methyldienelactone; 3-Chloro-2-methylmaleylacetate; 4-Methyl-3-oxoadipate-enol-lactone; 4-Methyl-3-oxoadipate; 4-Hydroxy-3-methylbenzaldehyde; 4-Hydroxy-3-methylbenzoate; 4-Hydroxyisophthalate

Name of this pathway: Toluene degradation - Escherichia coli K-12 W3110
KEGG pathway ecj00623
Class: Metabolism > Xenobiotics biodegradation and metabolism

## Related pathways
  Benzoate degradation; Xylene degradation
